P3_F11 (Mvgnu/glyclact): Nucleotide Metabolism
Organism: an organism or community that the file does not name
11 reactions and 6 genes.
The model file names no subsystems; reactions are grouped by the subsystem or pathway that their identifiers have in BiGG, VMH, KEGG or MetaCyc, so a group may be only a fragment of its pathway.

reaction | equation | compartment | EC | gene rule | PMID
Adenylate kinase (Inorganic triphosphate) | AMP + Inorganic triphosphate <=> ADP + Diphosphate | cytosol | 2.7.4.3 | GDKLPKPP_03763 | -
CMP deaminase | CMP + H2O + H+ => Ammonium + UMP | cytosol | 3.5.4.12 | GDKLPKPP_01372 | -
CTP synthase  NH3 | ATP + Ammonium + UTP => ADP + CTP + 2 H+ + Phosphate | cytosol | 6.3.4.2 | GDKLPKPP_02881 | -
5-Methylcytosine aminohydrolase | 5-Methylcytosine + H2O + H+ => Ammonium + Thymine | cytosol | 3.5.4.1 | GDKLPKPP_03866 | -
NAD kinase dTTP | DTTP + Nicotinamide adenine dinucleotide <=> DTDP + Nicotinamide adenine dinucleotide phosphate + H+ | cytosol | - | GDKLPKPP_01060 | -
Nucleoside triphosphate pyrophosphorylase (ditp) | DITP(4-) + H2O => DIMP C10H12N4O7P + Diphosphate + H+ | cytosol | - | GDKLPKPP_01154 | -
Nucleoside triphosphate pyrophosphorylase (xtp) | H2O + XTP => Diphosphate + Xanthosine 5'-phosphate + H+ | cytosol | - | GDKLPKPP_01154 | -
Nucleoside triphosphate pyrophosphorylase (dgtp) | DGTP + H2O => DGMP + Diphosphate + H+ | cytosol | - | GDKLPKPP_01154 | -
Nucleoside triphosphate pyrophosphorylase (gtp) | GTP + H2O => GMP + Diphosphate + H+ | cytosol | - | GDKLPKPP_01154 | -
Nucleoside triphosphate pyrophosphorylase (utp) | H2O + UTP => Diphosphate + UMP + H+ | cytosol | - | GDKLPKPP_01154 | -
Nucleoside triphosphate pyrophosphorylase (itp) | H2O + ITP => IMP + Diphosphate + H+ | cytosol | - | GDKLPKPP_01154 | -

Genes: GDKLPKPP_03763, GDKLPKPP_01372, GDKLPKPP_02881, GDKLPKPP_03866, GDKLPKPP_01060, GDKLPKPP_01154